One subsystem of KBase model GCF_001281115.1, a genome-scale metabolic model of Arthrobacter sp. 'calajunan': 3 reactions and 4 genes.
The model file names no subsystems; reactions are grouped by the subsystem or pathway that their identifiers have in BiGG, VMH, KEGG or MetaCyc, so a group may be only a fragment of its pathway.

reaction | equation | compartment | EC | gene rule | PMID
UDP-N-acetylmuramate:L-alanine ligase (ADP-forming) | ATP + L-Alanine + UDP-MurNAc => ADP + Phosphate + H+ + UDP-N-acetylmuramoyl-L-alanine | cytosol | 6.3.2.8 | AFL94_RS10845 | -
UDP-N-acetylmuramoyl-L-alanine:D-glutamate ligase(ADP-forming) | ATP + D-Glutamate + UDP-N-acetylmuramoyl-L-alanine => ADP + Phosphate + H+ + UDP-N-acetylmuramoyl-L-alanyl-D-glutamate | cytosol | 6.3.2.9 | AFL94_RS10860 | -
glutamate racemase | L-Glutamate <=> D-Glutamate | cytosol | 5.1.1.3 | AFL94_RS06100 and AFL94_RS06295 | -

Subsystem: D-Glutamine and D-glutamate metabolism